Benzoate degradation in Negativibacillus massiliensis (metagenomic species pangenome msp_0203)
Subsystem of Gut microbiome atlas model msp_0203, a genome-scale metabolic model of Negativibacillus massiliensis (metagenomic species pangenome msp_0203). It holds 5 reactions.
The model file names no subsystems; reactions are grouped by the subsystem or pathway that their identifiers have in BiGG, VMH, KEGG or MetaCyc, so a group may be only a fragment of its pathway.

1. 4-Hydroxy-4-carboxymethyl-2-oxoglutarate pyruvate-lyase (rxn00255), EC 4.1.3.17
   4-Carboxy-4-hydroxy-2-oxoadipate => Pyruvate + Oxaloacetate  (cytosol)

2. 4-Hydroxy-4-methyl-2-oxoglutarate pyruvate-lyase (rxn00004), EC 4.1.3.17
   2 Pyruvate => Parapyruvate  (cytosol)

3. Glutaconyl-1-CoA carboxy-lyase (rxn02169), EC 4.1.1.70
   H+ + Glutaconyl-1-CoA => CO2 + Crotonyl-CoA  (cytosol)

4. 4-Carboxymuconolactone carboxy-lyase (rxn02483), EC 4.1.1.44
   H+ + 4-Carboxymuconolactone <=> CO2 + 3-oxoadipate-enol-lactone  (cytosol)

5. 4-Carboxymethylbut-3-en-4-olide enol-lactonohydrolase (rxn02144), EC 3.1.1.24
   H2O + 3-oxoadipate-enol-lactone => H+ + 3-Oxoadipate  (cytosol)